One subsystem of iOpol_ita (iAMB-RWTH-Aachen/Opol-GSMM), a genome-scale metabolic model of an organism or community that the file does not name: 8 reactions and 8 genes.
The model file names no subsystems; reactions are grouped by the subsystem or pathway that their identifiers have in BiGG, VMH, KEGG or MetaCyc, so a group may be only a fragment of its pathway.

reaction | equation | compartment | EC | gene rule | PMID
Isocitrate lyase | Isocitrate → Glyoxylate + Succinate | cytosol | 4.1.3.1 | OGAPODRAFT_17519 | -
malate synthase | H2O + Acetyl-CoA + Glyoxylate → H+ + CoA + L-Malate | cytosol | 2.3.3.9 | OGAPODRAFT_98584 | -
malic enzyme (NAD) | NAD+ + L-Malate → Pyruvate + CO2 + NADH | cytosol | 1.1.1.38 | OGAPODRAFT_16261 | -
malate synthase | H2O + Glyoxylate + Acetyl-CoA → CoA + H+ + L-Malate | peroxisome | 2.3.3.9 | OGAPODRAFT_98584 | -
inorganic diphosphatase | H2O + Diphosphate → H+ + 2 Phosphate | cytosol | 3.6.1.1 | OGAPODRAFT_15353 or OGAPODRAFT_16531 or OGAPODRAFT_74884 | -
phosphoenolpyruvate carboxykinase | ATP + Oxaloacetate → ADP + CO2 + Phosphoenolpyruvate | cytosol | 4.1.1.49 | OGAPODRAFT_9224 | -
methylisocitrate lyase | methylisocitrate → Pyruvate + Succinate | mitochondrion | 4.1.3.30 | OGAPODRAFT_17519 | -
2-methylcitrate synthase | H2O + Propanoyl-CoA + Oxaloacetate → H+ + CoA + 2-Methylcitrate | mitochondrion | 2.3.3.5 | OGAPODRAFT_16058 | -

Genes: OGAPODRAFT_16261, OGAPODRAFT_17519, OGAPODRAFT_98584, OGAPODRAFT_15353, OGAPODRAFT_16531, OGAPODRAFT_74884, OGAPODRAFT_9224, OGAPODRAFT_16058

Subsystem: Anaplerotic Reactions